Cysteine and methionine metabolism in an organism or community that the file does not name
Subsystem of Model Exported from COBRA Toolbox (emilpaulitz/PCM), a genome-scale metabolic model of an organism or community that the file does not name. It holds 24 reactions and 27 genes.

1. ATP:L-aspartate 4-phosphotransferase (R00480), EC 2.7.2.4
   Adenosine 5-triphosphate + Aspartate → Adenosine 5-diphosphate + Aspartyl-4-phosphate  (chloroplast)
   Genes: LOC109823820 or LOC109824940 or LOC109842972 or LOC109850085

2. L-Aspartate-4-semialdehyde:NADP+ oxidoreductase (phosphorylating) (R02291), EC 1.2.1.11
   NADP+ + Orthophosphate + Aspartate 4-semialdehyde ⇌ NADPH + H+, proton + Aspartyl-4-phosphate  (chloroplast)

3. L-Cysteine:2-oxoglutarate aminotransferase (R00895), EC 2.6.1.1
   alpha-Ketoglutarate, 2-Oxoglutarate + H+, proton + Cysteine ⇌ Glutamate + Mercaptopyruvate  (chloroplast)
   Genes: LOC109839520 or lcl_NC_033801.1_prot_XP_020240732.1_1092 or lcl_NC_033801.1_prot_XP_020240733.1_1093

4. 3-Phosphoserine:2-oxoglutarate aminotransferase (R04173), EC 2.6.1.52
   alpha-Ketoglutarate, 2-Oxoglutarate + O-Phosphoserine ⇌ Glutamate + 3-Phosphohydroxypyruvate  (chloroplast)

5. L-cysteate:2-oxoglutarate aminotransferase (R02433), EC 2.6.1.1
   alpha-Ketoglutarate, 2-Oxoglutarate + H+, proton + L-Cysteate ⇌ Glutamate + 3-Sulfopyruvate  (chloroplast)
   Genes: LOC109839520 or lcl_NC_033794.1_prot_XP_020273373.1_572 or lcl_NC_033801.1_prot_XP_020240732.1_1092 or lcl_NC_033801.1_prot_XP_020240733.1_1093

6. 3-sulfino-L-alanine:2-oxoglutarate aminotransferase (R02619), EC 2.6.1.1
   alpha-Ketoglutarate, 2-Oxoglutarate + H+, proton + 3-Sulfino-L-alanine ⇌ Glutamate + 3-Sulfinylpyruvate  (chloroplast)
   Genes: LOC109839520 or lcl_NC_033794.1_prot_XP_020273373.1_572 or lcl_NC_033801.1_prot_XP_020240732.1_1092 or lcl_NC_033801.1_prot_XP_020240733.1_1093

7. L-cysteine:2-oxoglutarate aminotransferase (R00896), EC 2.6.1.1
   alpha-Ketoglutarate, 2-Oxoglutarate + H+, proton + Cysteine ⇌ Glutamate + Mercaptopyruvate  (chloroplast)
   Genes: LOC109839520 or lcl_NC_033794.1_prot_XP_020273373.1_572 or lcl_NC_033801.1_prot_XP_020240732.1_1092 or lcl_NC_033801.1_prot_XP_020240733.1_1093

8. 3-mercaptopyruvate:sulfide sulfurtransferase (R03105), EC 2.8.1.2
   Mercaptopyruvate + Thioredoxin → Pyruvate + 2 H+, proton + Hydrosulfide + Thioredoxin disulfide  (chloroplast)
   Genes: LOC109833087
   Note: Evidence and GPR from Uniprot or BRENDA

9. 3-Phospho-D-glycerate:NAD+ 2-oxidoreductase (R01513), EC 1.1.1.95
   NAD+ + 3-Phosphoglycerate ⇌ NADH + H+, proton + 3-Phosphohydroxypyruvate  (chloroplast)
   Genes: lcl_NC_033798.1_prot_XP_020265568.1_3943 or lcl_NC_033798.1_prot_XP_020265569.1_3942

10. L-Homoserine:NAD+ oxidoreductase (R01773), EC 1.1.1.3
   NAD+ + Homoserine ⇌ NADH + H+, proton + Aspartate 4-semialdehyde  (chloroplast)

11. O-phospho-L-serine:hydrogen-sulfide 2-amino-2-carboxyethyltransferase (R07274), EC 2.5.1.47
   H+, proton + Hydrosulfide + O-Phosphoserine → Orthophosphate + Cysteine  (chloroplast)
   Genes: LOC109830211 or LOC109830677 or lcl_NC_033795.1_prot_XP_020252994.1_761

12. CTH synthase (CTHS_h), EC 2.5.1.48
   Cysteine + O-Phosphohomoserine → Orthophosphate + Cystathionine  (chloroplast)

13. L-serine hydro-lyase (adding homocysteine; L-cystathionine-forming) (R01290), EC 4.2.1.22
   Serine + Homocysteine ⇌ H2O, water + Cystathionine  (chloroplast)
   Genes: lcl_NC_033795.1_prot_XP_020252994.1_761 or lcl_NC_033796.1_prot_XP_020258569.1_2246
   Note: Evidence and GPR from Uniprot or BRENDA

14. methylthioadenosine methylthioribohydrolase (R01401), EC 3.2.2.16, 3.2.2.9
   H2O, water + 5'-Methylthioadenosine → Adenine + 5-Methylthio-D-ribose  (chloroplast)
   Genes: Potri.004G167200 or Potri.019G050200
   Note: Evidence and GPR from Uniprot or BRENDA

15. ATP:S5-methyl-5-thio-D-ribose 1-phosphotransferase (R04143), EC 2.7.1.100
   Adenosine 5-triphosphate + H+, proton + 5-Methylthio-D-ribose → Adenosine 5-diphosphate + S-Methyl-5-thio-D-ribose 1-phosphate  (chloroplast)
   Genes: Potri.009G094800 or Potri.001G299700
   Note: Evidence and GPR from Uniprot or BRENDA

16. 2-hydroxy-5-(methylthio)-3-oxopent-1-enyl phosphate phosphohydrolase (R07394), EC 3.1.3.77, 3.1.3.87
   H2O, water + 2-Hydroxy-3-keto-5-methylthiopentenyl-1-phosphate → Orthophosphate + 2 H+, proton + 1,2-Dihydroxy-5-(methylthio)pent-1-en-3-one  (chloroplast)
   Genes: Potri.011G118132 or Potri.011G118066 or Potri.001G399000
   Note: Evidence and GPR from Uniprot or BRENDA

17. succinyl-CoA:L-homoserine O-succinyltransferase (R01777), EC 2.3.1.46
   Homoserine + Succinyl-CoA ⇌ CoA + 4 H+, proton + O-Succinyl-L-homoserine  (chloroplast)
   Genes: unknown gene

18. S-adenosyl-L-homocysteine hydrolase (R00192), EC 3.13.2.1
   H2O, water + Adenosylhomocysteine → Homocysteine + Adenosine  (chloroplast)
   Genes: Potri.001G320500 or Potri.017G059400
   Note: Evidence and GPR from Uniprot or BRENDA

19. 5-Methyltetrahydropteroyltri-L-glutamate:L-homocysteine S-methyltransferase (R04405), EC 2.1.1.14
   Homocysteine + 5-Methyltetrahydropteroyltri-L-glutamate → L-Methionine + Tetrahydropteroyltri-L-glutamate  (chloroplast)
   Genes: lcl_NC_033796.1_prot_XP_020256016.1_690

20. cysteine racemase (R00903), EC 5.1.1.10
   Cysteine → D-Cysteine  (chloroplast)
   Genes: unknown gene
   Note: Evidence and GPR from Uniprot or BRENDA

21. O3-acetyl-L-serine:hydrogen-sulfide 2-amino-2-carboxyethyltransferase; (R00897), EC 2.5.1.47
   Hydrosulfide + O-Acetyl-L-serine → Acetate + Cysteine  (chloroplast)
   Genes: LOC109830211 or LOC109830677 or lcl_NC_033795.1_prot_XP_020252994.1_761

22. H-Ser kinase (HSerK_h), EC 2.7.1.39
   Adenosine 5-triphosphate + Homoserine → Adenosine 5-diphosphate + H+, proton + O-Phosphohomoserine  (chloroplast)

23. S-methyl-5-thio-D-ribulose-1-phosphate hydro-lyase (R07392), EC 4.2.1.109
   S-Methyl-5-thio-D-ribulose 1-phosphate → H2O, water + 2,3-Diketo-5-methylthiopentyl-1-phosphate  (chloroplast)
   Genes: KAF6260595.1 or KAF8058093.1
   Note: Evidence and GPR from Uniprot or BRENDA

24. 2,3-diketo-5-methylthiopentyl-1-phosphate keto---enol-isomerase (R07393), EC 3.1.3.77, 5.3.2.5
   2,3-Diketo-5-methylthiopentyl-1-phosphate → 2-Hydroxy-3-keto-5-methylthiopentenyl-1-phosphate  (chloroplast)
   Genes: Potri.011G118132 or Potri.011G118066 or Potri.001G399000
   Note: Evidence and GPR from Uniprot or BRENDA

Genes: LOC109823820, LOC109824940, LOC109842972, LOC109850085, LOC109839520, lcl_NC_033801.1_prot_XP_020240732.1_1092, lcl_NC_033801.1_prot_XP_020240733.1_1093, LOC109830211, LOC109830677, lcl_NC_033795.1_prot_XP_020252994.1_761, lcl_NC_033798.1_prot_XP_020265568.1_3943, lcl_NC_033798.1_prot_XP_020265569.1_3942, lcl_NC_033796.1_prot_XP_020256016.1_690, lcl_NC_033794.1_prot_XP_020273373.1_572, LOC109833087, lcl_NC_033796.1_prot_XP_020258569.1_2246, KAF6260595.1, KAF8058093.1, Potri.004G167200, Potri.019G050200, Potri.011G118132, Potri.011G118066, Potri.001G399000, Potri.009G094800, Potri.001G299700, Potri.001G320500, Potri.017G059400